# Base excision repair - Bacillus anthracis SVA11
KEGG pathway bans03410
Organism: Bacillus anthracis SVA11 (Prokaryotes > Bacteria > Bacilli > Bacillus)
Genes are placed on KEGG's reference pathway by orthology. The organism may not use every step.
Class: Genetic Information Processing > Replication and repair

[Genes]
BAPAT_1484: Endonuclease III [K10773; EC 3.2.2.-, 4.2.99.18]
BAPAT_5414: uracil-DNA glycosylase [K03648; EC 3.2.2.27]
BAPAT_0498: A/G-specific adenine glycosylase [K03575; EC 3.2.2.31]
BAPAT_0836: Putative 3-methyladenine DNA glycosylase [K03652; EC 3.2.2.21]
BAPAT_4632: Formamidopyrimidine-DNA glycosylase [K10563; EC 3.2.2.23, 4.2.99.18]
BAPAT_0408: DNA-3-methyladenine glycosylase II [K01247; EC 3.2.2.21]
BAPAT_3708: DNA-3-methyladenine glycosidase [K01247; EC 3.2.2.21]
BAPAT_1465: uracil-DNA glycosylase [K21929; EC 3.2.2.27]
BAPAT_4325: endonuclease 4 [K01151; EC 3.1.21.2]
BAPAT_4633: DNA polymerase I [K02335; EC 2.7.7.7]
BAPAT_4451: Exonuclease RecJ [K07462; EC 3.1.-.-]
BAPAT_0283: DNA ligase [K01972; EC 6.5.1.2]
